filtered-Reactions.tbl (DriesClose/Validation-PaRMMoSaHN): dTDP-L-rhamnose biosynthesis
Organism: an organism or community that the file does not name
9 reactions and 7 genes.

1. alpha-D-Glucose 1-phosphate 1,6-phosphomutase (rxn00704_c0), EC 5.4.2.2, 2.7.5.1
   Glucose-1-phosphate ⇌ D-glucose-6-phosphate  (cytosol)
   Genes: NOEMGP_11010
   KEGG R08639; MetaNetX MNXR102548

2. D-Ribose 1,5-phosphomutase (rxn00778_c0), EC 5.4.2.7, 2.7.5.6
   Ribose 1-phosphate ⇌ ribose-5-phosphate  (cytosol)
   Genes: NOEMGP_05600 or NOEMGP_11010
   MetaNetX MNXR106810

3. dTTP:alpha-D-glucose-1-phosphate thymidylyltransferase (rxn01675_c0), EC 2.7.7.24
   Glucose-1-phosphate + TTP ⇌ PPi + dTDPglucose  (cytosol)
   Genes: NOEMGP_04110 or NOEMGP_10780
   KEGG R02328; MetaNetX MNXR99846

4. dTDPglucose 4,6-hydro-lyase (rxn01997_c0), EC 4.2.1.46
   dTDPglucose → H2O + dTDP-4-oxo-6-deoxy-D-glucose  (cytosol)
   Genes: NOEMGP_04105 or NOEMGP_10775
   KEGG R06513; MetaNetX MNXR104761

5. dTDP-6-deoxy-L-mannose:NADP+ 4-oxidoreductase (rxn02003_c0), EC 1.1.1.133
   NADP + dTDP-rhamnose ⇌ H+ + NADPH + dTDP-4-oxo-L-rhamnose  (cytosol)
   Genes: NOEMGP_10770
   KEGG R02777; MetaNetX MNXR104760

6. alpha-D-Hexose 1-phosphate 1,6-phosphomutase (rxn02379_c0), EC 5.4.2.2, 2.7.5.1
   alpha-D-Hexose 1-phosphate ⇌ alpha-D-Hexose 6-phosphate  (cytosol)
   Genes: NOEMGP_11010
   KEGG R03319; MetaNetX MNXR108091

7. dTDP-6-deoxy-L-mannose:NADP+ 4-oxidoreductase (rxn03269_c0), EC 1.1.1.133
   NADP + GDP-L-rhamnose ⇌ H+ + NADPH + GDP-4-oxo-L-rhamnose  (cytosol)
   Genes: NOEMGP_10770

8. alpha-D-glucose 1,6-phosphomutase (rxn12204_c0), EC 5.4.2.2, 2.7.5.1
   Glucose-1-phosphate ⇌ beta-D-Glucose 6-phosphate  (cytosol)
   Genes: NOEMGP_11010

9. D-Ribose 1,5-phosphomutase (rxn15115_c0), EC 5.4.2.7, 2.7.5.6
   Ribose 1-phosphate ⇌ alpha-D-Ribose 5-phosphate  (cytosol)
   Genes: NOEMGP_05600 or NOEMGP_11010